One subsystem of Model Exported from COBRA Toolbox (hongzhonglu/yeast_GEM_multi_omics_analysis), a genome-scale metabolic model of Saccharomyces cerevisiae S288C: 10 reactions and 2 genes.

reaction | equation | compartment | EC | gene rule | PMID
Methionine aminopeptidase 2 (MAP 2) (MetAP 2) (EC 3.4.11.18) (Peptidase M) | H2O + Met-Ala <-> L-methionine + L-alanine | cytoplasm | - | MAP2 or MAP1 | -
dipeptidase | H2O + Gly-Met -> L-methionine + L-glycine | cytoplasm | - | - | -
dipeptidase | H2O + Ala-Asp -> L-aspartate + L-alanine | cytoplasm | - | - | -
L-alanyl-gamma-L-glutamate peptidase | H2O + Ala-Glu -> L-glutamate + L-alanine | cytoplasm | - | - | -
cytosol nonspecific dipeptidase | H2O + Ala-Gln -> L-glutamine + L-alanine | cytoplasm | - | - | -
Cytosol non-specific dipeptidase | H2O + Ala-His -> L-histidine + L-alanine | cytoplasm | - | - | -
Cytosol non-specific dipeptidase | H2O + Ala-Thr -> L-alanine + L-threonine | cytoplasm | - | - | -
Cytosol non-specific dipeptidase | H2O + Gly-Asn -> L-asparagine + L-glycine | cytoplasm | - | - | -
Cytosol non-specific dipeptidase | H2O + Gly-Gln -> L-glutamine + L-glycine | cytoplasm | - | - | -
cytosol nonspecific dipeptidase | H2O + Gly-Glu -> L-glutamate + L-glycine | cytoplasm | - | - | -

Subsystem: Dipeptidases